AGORA2 Blautia producta DSM 2950: Fatty acid oxidation
Organism: Blautia producta DSM 2950
8 reactions and 10 genes.

1. acetyl-CoA C-acyltransferase (butanoyl-CoA) (r), EC 2.3.1.16
   Acetyl-CoA + Butanoyl-CoA <=> 3-Oxohexanoyl-CoA + Coenzyme A  (cytosol)
   Genes: g.29565.CDS.1469 or g.29565.CDS.1469

2. acetyl-CoA C-acyltransferase (hexanoyl-CoA) (r), EC 2.3.1.16
   Acetyl-CoA + Hexanoyl-CoA (n-C6:0CoA) <=> 3-Oxooctanoyl-CoA + Coenzyme A  (cytosol)
   Genes: g.29565.CDS.1469

3. acetyl-CoA C-acyltransferase (octanoyl-CoA) (r), EC 2.3.1.16
   Acetyl-CoA + Octanoyl-CoA (n-C8:0CoA) <=> 3-Oxodecanoyl-CoA + Coenzyme A  (cytosol)
   Genes: g.29565.CDS.1469

4. acetyl-CoA C-acyltransferase (decanoyl-CoA) (r), EC 2.3.1.16
   Acetyl-CoA + Decanoyl-CoA (n-C10:0CoA) <=> 3-Oxododecanoyl-CoA + Coenzyme A  (cytosol)
   Genes: g.29565.CDS.1469

5. acetyl-CoA C-acyltransferase (dodecanoyl-CoA) (r), EC 2.3.1.16
   Acetyl-CoA + Dodecanoyl-CoA (n-C12:0CoA) <=> 3-Oxotetradecanoyl-CoA + Coenzyme A  (cytosol)
   Genes: g.29565.CDS.1469

6. acetyl-CoA C-acyltransferase (tetradecanoyl-CoA) (r), EC 2.3.1.16
   Acetyl-CoA + Tetradecanoyl-CoA (n-C14:0CoA) <=> 3-oxopalmitoyl-CoA(4-) + Coenzyme A  (cytosol)
   Genes: g.29565.CDS.1469

7. Acetyl Coenzyme A Acp Transacylase, EC 2.3.1.38
   acyl carrier protein + Acetyl-CoA <=> Acetyl-ACP + Coenzyme A  (cytosol)
   Genes: g.29565.CDS.1563 and (g.29565.CDS.293 or g.29565.CDS.4173)

8. Malonyl Coenzyme A-Acp Transacylase, EC 2.3.1.85
   acyl carrier protein + Malonyl-CoA <=> Coenzyme A + Malonyl-[acyl-carrier protein]  (cytosol)
   Genes: g.29565.CDS.99 or g.29565.CDS.4680 or g.29565.CDS.175 or g.29565.CDS.989 or g.29565.CDS.843 or g.29565.CDS.550

Genes: g.29565.CDS.1469, g.29565.CDS.1563, g.29565.CDS.293, g.29565.CDS.4173, g.29565.CDS.99, g.29565.CDS.4680, g.29565.CDS.175, g.29565.CDS.989, g.29565.CDS.843, g.29565.CDS.550